One subsystem of AGORA2 Clostridium bolteae 90B8, a genome-scale metabolic model of Clostridium bolteae 90B8, version 2.01: 3 reactions and 5 genes.

1. Trimetaphosphate hydrolase
   Water + Trimetaphosphate ⇌ proton + triphosphate(5-)  (cytosol)
   Genes: WP_002571950.1 or WP_002573388.1

2. triphosphoribosyl-dephospho-CoA synthase
   ATP + Dephospho-CoA + proton ⇌ Adenine + 2-(5-triphosphoribosyl)-3-dephospho-CoA  (cytosol)
   Genes: WP_002564356.1 or HMPREF1097_RS24495

3. Peptide-methionine thioredoxin-disulfide S-oxidoreductase
   Water + Peptide-L-methionine + Oxidized thioredoxin ⇌ Peptide-L-methionine (R)-S-oxide + Reduced thioredoxin  (cytosol)
   Genes: HMPREF1097_RS29800

Genes: WP_002571950.1, WP_002573388.1, WP_002564356.1, HMPREF1097_RS24495, HMPREF1097_RS29800

Subsystem: Others